P1_D10 (Mvgnu/glyclact): Xenobiotic tolerance
Organism: an organism or community that the file does not name
9 reactions and 2 genes.
The model file names no subsystems; reactions are grouped by the subsystem or pathway that their identifiers have in BiGG, VMH, KEGG or MetaCyc, so a group may be only a fragment of its pathway.

- H+ + 2 NADPH + 2 4 6 Trinitrotoluene => 4 Hydroxylamino 2 6 dinitrotoluene + H2O + 2 NADP+ in the cytosol. TNT nitroreductase 4 Hydroxylamino 2 6 dinitrotoluene, encoded by AAFPMBHG_03232.
- 4 Hydroxylamino 2 6 dinitrotoluene + 2 4 6 trinitrotoluene Meisenheimer dihydride complex => N N bis 3 5 dinitrotolyl amine + H2O + Nitrite in the cytosol. 2 4 6 dinitrotoluene meisenheimer dihydrideTNT derived hydroxylamines condensation, spontaneous (no gene).
- N N bis 3 5 dinitrotolyl amine [cytosol] + H+ [periplasm] => N N bis 3 5 dinitrotolyl amine [extracellular space] + H+ [cytosol]. N N bis 3 5 dinitrotolyl  amine extrusion pump, encoded by AAFPMBHG_02937.
- H+ + 2 NADPH + 2 4 6 Trinitrotoluene => 2 Hydroxylamino 4 6 dinitrotoluene + H2O + 2 NADP+ in the cytosol. TNT nitroreductase 2 Hydroxylamino 4 6 dinitrotoluene, encoded by AAFPMBHG_03232.
- 2 Hydroxylamino 4 6 dinitrotoluene + 2 4 6 trinitrotoluene Meisenheimer dihydride complex => N 2 methyl 3 5 dinitrophenyl 4 methyl 3 5 dinitroaniline + H2O + Nitrite in the cytosol. 2 4 6 dinitrotoluene meisenheimer dihydrideTNT derived hydroxylamines condensation, spontaneous (no gene).
- N 2 methyl 3 5 dinitrophenyl 4 methyl 3 5 dinitroaniline [cytosol] + H+ [periplasm] => N 2 methyl 3 5 dinitrophenyl 4 methyl 3 5 dinitroaniline [extracellular space] + H+ [cytosol]. N  2 methyl 3 5 dinitrophenyl  4 methyl 3 5 dinitroaniline extrusion pump, encoded by AAFPMBHG_02937.
- H+ + NADPH + 2 2 4 6 Trinitrotoluene => NADP+ + 2 2 4 6 Trinitrotoluene Meisenheimer monohydride complex in the cytosol. TNT nitroreductase Meisenheimer monohydride complex forming, no gene assigned.
- H+ + NADPH + 2 2 4 6 Trinitrotoluene Meisenheimer monohydride complex => NADP+ + 2 2 4 6 trinitrotoluene Meisenheimer dihydride complex in the cytosol. TNT nitroreductase Meisenheimer dihydride complex forming, no gene assigned.
- H+ [periplasm] + 2 4 6 Trinitrotoluene [cytosol] => H+ [cytosol] + 2 4 6 Trinitrotoluene [extracellular space]. 2 4 6 trinitrotoluene extrusion pump, encoded by AAFPMBHG_02937.

Genes: AAFPMBHG_02937, AAFPMBHG_03232